2025-01-08_Scott_draft-model-from-KBase-MSP-gapfilled (C-CoMP-STC/GEM-mit1002): mevalonate pathway III (archaea)
Organism: an organism or community that the file does not name
3 reactions.
The model file names no subsystems; reactions are grouped by the subsystem or pathway that their identifiers have in BiGG, VMH, KEGG or MetaCyc, so a group may be only a fragment of its pathway.

1. rxn43975_c0, EC 2.7.1.185
   ATP + Mevalonic acid => (3R)-5-hydroxy-3-methyl-3-(phosphonatooxy)pentanoate + ADP + H+  (cytosol)

2. (R)-mevalonate 3-phosphate 5-hosphotransferase (rxn42732_c0), EC 2.7.1.186
   ATP + (3R)-5-hydroxy-3-methyl-3-(phosphonatooxy)pentanoate => (3R)-3-methyl-3,5-bis(phosphonatooxy)pentanoate + ADP + H+  (cytosol)

3. rxn41263_c0, EC 4.1.1.110
   H+ + (3R)-3-methyl-3,5-bis(phosphonatooxy)pentanoate => Isopentenyl phosphate + Phosphate + CO2  (cytosol)